AGORA 1.03 Bifidobacterium longum longum ATCC 55813: Fatty acid synthesis
Organism: Bifidobacterium longum longum ATCC 55813
47 reactions and 6 genes.

1. 3-oxoacyl-[acyl-carrier-protein] reductase (n-C10:0) (3OAR100), EC 1.1.1.100, 2.3.1.-, 2.3.1.85
   3-Oxodecanoyl-[acyl-carrier protein] + H+ + NADPH <-> (R)-3-Hydroxydecanoyl-[acyl-carrier protein] + NADP+  (cytosol)
   Genes: 548480.3.peg.1665

2. 10-methyl-3-oxo-undecanoyl-ACPNADP+ oxidoreductase (3OAR10M11)
   10-methyl-3-oxo-undecanoyl-ACP + H+ + NADPH <-> 10-methyl-3-hydroxy-undecanoyl-ACP + NADP+  (cytosol)
   Genes: 548480.3.peg.1665

3. 10-methyl-3-oxo-dodecanoyl-ACPNADP+ oxidoreductase (3OAR10M12)
   10-methyl-3-oxo-dodecanoyl-ACP + H+ + NADPH <-> 10-methyl-3-hydroxy-dodecanoyl-ACP + NADP+  (cytosol)
   Genes: 548480.3.peg.1665

4. 11-methyl-3-oxo-dodecanoyl-ACPNADP+ oxidoreductase (3OAR11M12)
   11-methyl-3-oxo-dodecanoyl-ACP + H+ + NADPH <-> 11-methyl-3-hydroxy-dodecanoyl-ACP + NADP+  (cytosol)
   Genes: 548480.3.peg.1665

5. 3-oxoacyl-[acyl-carrier-protein] reductase (n-C12:0) (3OAR120), EC 1.1.1.100, 2.3.1.-, 2.3.1.85
   3-Oxododecanoyl-[acyl-carrier protein] + H+ + NADPH <-> (R)-3-Hydroxydodecanoyl-[acyl-carrier protein] + NADP+  (cytosol)
   Genes: 548480.3.peg.1665

6. 12-methyl-3-oxo-tridecanoyl-ACPNADP+ oxidoreductase (3OAR12M13)
   12-methyl-3-oxo-tridecanoyl-ACP + H+ + NADPH <-> 12-methyl-3-hydroxy-tridecanoyl-ACP + NADP+  (cytosol)
   Genes: 548480.3.peg.1665

7. 12-methyl-3-oxo-tetra-decanoyl-ACPNADP+ oxidoreductase (3OAR12M14)
   12-methyl-3-oxo-tetra-decanoyl-ACP + H+ + NADPH <-> 12-methyl-3-hydroxy-tetra-decanoyl-ACP + NADP+  (cytosol)
   Genes: 548480.3.peg.1665

8. 13-methyl-3-oxo-tetra-decanoyl-ACPNADP+ oxidoreductase (3OAR13M14)
   13-methyl-3-oxo-tetra-decanoyl-ACP + H+ + NADPH <-> 13-methyl-3-hydroxy-tetra-decanoyl-ACP + NADP+  (cytosol)
   Genes: 548480.3.peg.1665

9. 3-oxoacyl-[acyl-carrier-protein] reductase (n-C14:0) (3OAR140), EC 1.1.1.100, 2.3.1.-, 2.3.1.85
   3-Oxotetradecanoyl-[acyl-carrier protein] + H+ + NADPH <-> (R)-3-Hydroxytetradecanoyl-[acyl-carrier protein] + NADP+  (cytosol)
   Genes: 548480.3.peg.1665

10. 14-methyl-3-oxo-pentadecanoyl-ACPNADP+ oxidoreductase (3OAR14M15)
   14-methyl-3-oxo-pentadecanoyl-ACP + H+ + NADPH <-> 14-methyl-3-hydroxy-pentadecanoyl-ACP + NADP+  (cytosol)
   Genes: 548480.3.peg.1665

11. 14-methyl-3-oxo-hexa-decanoyl-ACPNADP+ oxidoreductase (3OAR14M16)
   14-methyl-3-oxo-hexa-decanoyl-ACP + H+ + NADPH <-> 14-methyl-3-hydroxy-hexa-decanoyl-ACP + NADP+  (cytosol)
   Genes: 548480.3.peg.1665

12. 15-methyl-3-oxo-hexa-decanoyl-ACPNADP+ oxidoreductase (3OAR15M16)
   15-methyl-3-oxo-hexa-decanoyl-ACP + H+ + NADPH <-> 15-methyl-3-hydroxy-hexa-decanoyl-ACP + NADP+  (cytosol)
   Genes: 548480.3.peg.1665

13. 3-oxoacyl-[acyl-carrier-protein] reductase (n-C16:0) (3OAR160), EC 1.1.1.100, 2.3.1.-, 2.3.1.85
   3-Oxohexadecanoyl-[acyl-carrier protein] + H+ + NADPH <-> R-3-hydroxypalmitoyl-[acyl-carrier protein] + NADP+  (cytosol)
   Genes: 548480.3.peg.1665

14. 3-oxoacyl-[acyl-carrier-protein] reductase (n-C18:0) (3OAR180), EC 1.1.1.100
   3-Oxooctadecanoyl-[acyl-carrier protein] + H+ + NADPH <-> (R)-3-Hydroxyoctadecanoyl-[acyl-carrier protein] + NADP+  (cytosol)
   Genes: 548480.3.peg.1665

15. 3-oxoacyl-[acyl-carrier-protein] reductase (n-C4:0) (3OAR40), EC 1.1.1.100
   Acetoacetyl-ACP + H+ + NADPH <-> (3R)-3-Hydroxyacyl-[acyl-carrier protein] + NADP+  (cytosol)
   Genes: 548480.3.peg.1665

16. 4-methyl-3-oxo-pentanoyl-ACPNADP+ oxidoreductase (3OAR4M5)
   4-methyl-3-oxo-pentanoyl-ACP + H+ + NADPH <-> 4-methyl-3-hydroxy-pentanoyl-ACP + NADP+  (cytosol)
   Genes: 548480.3.peg.1665

17. 4-methyl-3-oxo-hexanoyl-ACPNADP+ oxidoreductase (3OAR4M6)
   4-methyl-3-oxo-hexanoyl-ACP + H+ + NADPH <-> 4-methyl-3-hydroxy-hexanoyl-ACP + NADP+  (cytosol)
   Genes: 548480.3.peg.1665

18. 5-methyl-3-oxo-hexanoyl-ACPNADP+ oxidoreductase (3OAR5M6)
   5-methyl-3-oxo-hexanoyl-ACP + H+ + NADPH <-> 5-methyl-3-hydroxy-hexanoyl-ACP + NADP+  (cytosol)
   Genes: 548480.3.peg.1665

19. 3-oxoacyl-[acyl-carrier-protein] reductase (n-C6:0) (3OAR60), EC 1.1.1.100, 2.3.1.-, 2.3.1.85
   3-Oxohexanoyl-[acyl-carrier protein] + H+ + NADPH <-> (R)-3-Hydroxyhexanoyl-[acyl-carrier protein] + NADP+  (cytosol)
   Genes: 548480.3.peg.1665

20. 6-methyl-3-oxo-heptanoyl-ACPNADP+ oxidoreductase (3OAR6M7)
   6-methyl-3-oxo-heptanoyl-ACP + H+ + NADPH <-> 6-methyl-3-hydroxy-heptanoyl-ACP + NADP+  (cytosol)
   Genes: 548480.3.peg.1665

21. 6-methyl-3-oxo-octanoyl-ACPNADP+ oxidoreductase (3OAR6M8)
   6-methyl-3-oxo-octanoyl-ACP + H+ + NADPH <-> 6-methyl-3-hydroxy-octanoyl-ACP + NADP+  (cytosol)
   Genes: 548480.3.peg.1665

22. 7-methyl-3-oxo-octanoyl-ACPNADP+ oxidoreductase (3OAR7M8)
   7-methyl-3-oxo-octanoyl-ACP + H+ + NADPH <-> 7-methyl-3-hydroxy-octanoyl-ACP + NADP+  (cytosol)
   Genes: 548480.3.peg.1665

23. 3-oxoacyl-[acyl-carrier-protein] reductase (n-C8:0) (3OAR80), EC 1.1.1.100, 2.3.1.-, 2.3.1.85
   3-Oxooctanoyl-[acyl-carrier protein] + H+ + NADPH <-> (R)-3-Hydroxyoctanoyl-[acyl-carrier protein] + NADP+  (cytosol)
   Genes: 548480.3.peg.1665

24. 8-methyl-3-oxo-decanoyl-ACPNADP+ oxidoreductase (3OAR8M10)
   8-methyl-3-oxo-decanoyl-ACP + H+ + NADPH <-> 8-methyl-3-hydroxy-decanoyl-ACP + NADP+  (cytosol)
   Genes: 548480.3.peg.1665

25. 8-methyl-3-oxo-nonanoyl-ACPNADP+ oxidoreductase (3OAR8M9)
   8-methyl-3-oxo-nonanoyl-ACP + H+ + NADPH <-> 8-methyl-3-hydroxy-nonanoyl-ACP + NADP+  (cytosol)
   Genes: 548480.3.peg.1665

26. 9-methyl-3-oxo-decanoyl-ACPNADP+ oxidoreductase (3OAR9M10)
   9-methyl-3-oxo-decanoyl-ACP + H+ + NADPH <-> 9-methyl-3-hydroxy-decanoyl-ACP + NADP+  (cytosol)
   Genes: 548480.3.peg.1665

27. acyl-[acyl-carrier-protein] synthetase  (n-C12:0) (AACPS7), EC 6.2.1.
   acyl carrier protein + ATP + laurate -> AMP + Dodecanoyl-ACP (n-C12:0ACP) + Diphosphate  (cytosol)

28. fatty-acid--CoA ligase (tetradecanoate) (FACOAL140)
   ATP + CoA + tetradecanoate (n-C14:0) <-> AMP + Diphosphate + Tetradecanoyl-CoA (n-C14:0CoA)  (cytosol)
   Genes: 548480.3.peg.1245 or 548480.3.peg.1887 or 548480.3.peg.324 or 548480.3.peg.757

29. fatty-acid--CoA ligase (hexadecanoate) (FACOAL160), EC 6.2.1.3
   ATP + CoA + Hexadecanoate (n-C16:0) <-> AMP + Palmitoyl-CoA (n-C16:0CoA) + Diphosphate  (cytosol)
   Genes: 548480.3.peg.1245 or 548480.3.peg.1887 or 548480.3.peg.324 or 548480.3.peg.757

30. Fatty-Acid- Coenzyme A Ligase (Hexadecenoate) (FACOAL161)
   ATP + CoA + Hexadecenoate (n-C16:1) <-> AMP + Hexadecenoyl-CoA (n-C16:1CoA) + Diphosphate  (cytosol)
   Genes: 548480.3.peg.1245 or 548480.3.peg.1887 or 548480.3.peg.324 or 548480.3.peg.757

31. fatty-acid--CoA ligase (octadecanoate) (FACOAL180), EC 6.2.1.3
   ATP + CoA + octadecanoate (n-C18:0) <-> AMP + Diphosphate + Stearoyl-CoA (n-C18:0CoA)  (cytosol)
   Genes: 548480.3.peg.1245 or 548480.3.peg.1887 or 548480.3.peg.324 or 548480.3.peg.757

32. fatty-acid--CoA ligase (octadecenoate) (FACOAL181)
   ATP + CoA + octadecenoate (n-C18:1) <-> AMP + Octadecenoyl-CoA (n-C18:1CoA) + Diphosphate  (cytosol)
   Genes: 548480.3.peg.1245 or 548480.3.peg.1887 or 548480.3.peg.324 or 548480.3.peg.757

33. fatty-acid--CoA ligase (ANTEISO15) (FACOALAI15)
   ATP + CoA + Fatty acid (Anteiso-C15:0) <-> fa4coa,Anteiso-C15:0 CoA Anteisopentadecanoyl-CoA + AMP + Diphosphate  (cytosol)
   Genes: 548480.3.peg.1245 or 548480.3.peg.1887 or 548480.3.peg.324 or 548480.3.peg.757

34. fatty-acid--CoA ligase (ANTEISO17) (FACOALAI17)
   ATP + CoA + Fatty acid (Anteiso-C17:0) <-> fa12coa,Anteiso-C17:0 CoA Anteisoheptadecanoyl-CoA + AMP + Diphosphate  (cytosol)
   Genes: 548480.3.peg.1245 or 548480.3.peg.1887 or 548480.3.peg.324 or 548480.3.peg.757

35. fatty-acid--CoA ligase (ISO14) (FACOALI14)
   ATP + CoA + Fatty acid (Iso-C14:0) <-> AMP + fa1coa,Iso-C14:0 CoA Isotetradecanoyl-CoA + Diphosphate  (cytosol)
   Genes: 548480.3.peg.1245 or 548480.3.peg.1887 or 548480.3.peg.324 or 548480.3.peg.757

36. fatty-acid--CoA ligase (ISO15) (FACOALI15)
   ATP + CoA + Fatty acid (Iso-C15:0) <-> AMP + fa3coa,Iso-C15:0 CoA Isopentadecanoyl-CoA + Diphosphate  (cytosol)
   Genes: 548480.3.peg.1245 or 548480.3.peg.1887 or 548480.3.peg.324 or 548480.3.peg.757

37. fatty-acid--CoA ligase (ISO16) (FACOALI16)
   ATP + CoA + Fatty acid (iso-C16:0) <-> AMP + fa6coa,Iso-C16:0 CoA Isohexadecanoyl-CoA + Diphosphate  (cytosol)
   Genes: 548480.3.peg.1245 or 548480.3.peg.1887 or 548480.3.peg.324 or 548480.3.peg.757

38. fatty-acid--CoA ligase (ISO17) (FACOALI17)
   ATP + CoA + Fatty acid (Iso-C17:0) <-> AMP + fa11coa, Iso-C17:0 CoA Isoheptadecanoyl-CoA + Diphosphate  (cytosol)
   Genes: 548480.3.peg.1245 or 548480.3.peg.1887 or 548480.3.peg.324 or 548480.3.peg.757

39. 3-hydroxyacyl-CoA dehydrogenase (acetoacetyl-CoA) (HACD1), EC 1.1.1.35
   Acetoacetyl-CoA + H+ + NADH <-> (S)-3-hydroxybutanoyl-CoA(4-) + NAD+  (cytosol)
   Genes: 548480.3.peg.895

40. 3-hydroxyacyl-CoA dehydrogenase (3-oxohexanoyl-CoA) (HACD2), EC 1.1.1.211, 1.1.1.35
   3-Oxohexanoyl-CoA + H+ + NADH <-> (S)-3-Hydroxyhexanoyl-CoA + NAD+  (cytosol)
   Genes: 548480.3.peg.895

41. 3-hydroxyacyl-CoA dehydrogenase (3-oxooctanoyl-CoA) (HACD3), EC 1.1.1.211, 1.1.1.35
   3-Oxooctanoyl-CoA + H+ + NADH <-> (S)-3-Hydroxyoctanoyl-CoA + NAD+  (cytosol)
   Genes: 548480.3.peg.895

42. 3-hydroxyacyl-CoA dehydrogenase (3-oxodecanoyl-CoA) (HACD4), EC 1.1.1.211, 1.1.1.35
   3-Oxodecanoyl-CoA + H+ + NADH <-> (S)-3-Hydroxydecanoyl-CoA + NAD+  (cytosol)
   Genes: 548480.3.peg.895

43. 3-hydroxyacyl-CoA dehydrogenase (3-oxododecanoyl-CoA) (HACD5), EC 1.1.1.211, 1.1.1.35
   3-Oxododecanoyl-CoA + H+ + NADH <-> (S)-3-Hydroxydodecanoyl-CoA + NAD+  (cytosol)
   Genes: 548480.3.peg.895

44. 3-hydroxyacyl-CoA dehydrogenase (3-oxotetradecanoyl-CoA) (HACD6), EC 1.1.1.211, 1.1.1.35
   3-Oxotetradecanoyl-CoA + H+ + NADH <-> (S)-3-Hydroxytetradecanoyl-CoA + NAD+  (cytosol)
   Genes: 548480.3.peg.895

45. 3-hydroxyacyl-CoA dehydrogenase (3-oxohexadecanoyl-CoA) (HACD7), EC 1.1.1.211, 1.1.1.35
   3-oxopalmitoyl-CoA(4-) + H+ + NADH <-> (S)-3-Hydroxyhexadecanoyl-CoA + NAD+  (cytosol)
   Genes: 548480.3.peg.895

46. 3-hydroxyacyl-CoA dehydrogenase (2-Methylacetoacetyl-CoA) (HACD9), EC 1.1.1.178, 1.1.1.35
   (2S,3S)-3-hydroxy-2-methylbutanoyl-CoA(4-) + NAD+ <-> 2-methylacetoacetyl-CoA(4-) + H+ + NADH  (cytosol)
   Genes: 548480.3.peg.895

47. 3-hydroxyadipyl-CoA dehydrogenase (NADH) (HADPCOADH3), EC 1.1.1.157, 1.1.1.35
   (3S)-3-Hydroxyadipyl-CoA + NAD+ -> H+ + NADH + 3-Oxoadipyl-CoA  (cytosol)
   Genes: 548480.3.peg.895